Pathway: Metabolic pathways - Lysobacter gummosus (part 2 of 8)
KEGG pathway lgu01100
Organism: Lysobacter gummosus (Prokaryotes > Bacteria > other Gammaproteobacteria > Lysobacter)
The steps and any description are KEGG's general ones. This genome's genes are matched to them by orthology.

Valine/isoleucine biosynthesis, pyruvate => valine / 2-oxobutanoate => isoleucine (module M00019, complete in this genome):
1) Pyruvate <=> (S)-2-Acetolactate. (S)-2-Acetolactate + CO2 <=> 2 Pyruvate (R00226, EC 2.2.1.6). Catalysed by acetolactate synthase I/II/III large subunit: ilvB (LG3211_0874), LG3211_1780; acetolactate synthase II small subunit: LG3211_0873.
2) (S)-2-Acetolactate <=> 3-Hydroxy-3-methyl-2-oxobutanoic acid (R05071, EC 1.1.1.86). Catalysed by ketol-acid reductoisomerase: ilvC (LG3211_0875).
3) 3-Hydroxy-3-methyl-2-oxobutanoic acid => (R)-2,3-Dihydroxy-3-methylbutanoate. (R)-2,3-Dihydroxy-3-methylbutanoate + NADP+ <=> 3-Hydroxy-3-methyl-2-oxobutanoic acid + NADPH + H+ (R04440, EC 1.1.1.86). Catalysed by ketol-acid reductoisomerase: ilvC.
  Alternative to steps 2-3: (S)-2-Acetolactate => (R)-2,3-Dihydroxy-3-methylbutanoate. (R)-2,3-Dihydroxy-3-methylbutanoate + NADP+ <=> (S)-2-Acetolactate + NADPH + H+ (R04439, EC 1.1.1.86). Catalysed by ketol-acid reductoisomerase: ilvC.
4) (R)-2,3-Dihydroxy-3-methylbutanoate <=> 3-Methyl-2-oxobutanoic acid. (R)-2,3-Dihydroxy-3-methylbutanoate <=> 3-Methyl-2-oxobutanoic acid + H2O (R04441, EC 4.2.1.9). Catalysed by dihydroxy-acid dehydratase: ilvD (LG3211_0876).
5) 3-Methyl-2-oxobutanoic acid <=> L-Valine. L-Valine + 2-Oxoglutarate <=> 3-Methyl-2-oxobutanoic acid + L-Glutamate (R01214, EC 2.6.1.42). Catalysed by branched-chain amino acid aminotransferase: LG3211_0872, ilvE (LG3211_1057).
6) New starting compound: 2-Oxobutanoate <=> (S)-2-Aceto-2-hydroxybutanoate. Pyruvate + 2-Oxobutanoate <=> (S)-2-Aceto-2-hydroxybutanoate + CO2 (R08648, EC 2.2.1.6). Catalysed by acetolactate synthase I/II/III large subunit: ilvB, LG3211_1780; acetolactate synthase II small subunit: LG3211_0873.
7) (S)-2-Aceto-2-hydroxybutanoate <=> (R)-3-Hydroxy-3-methyl-2-oxopentanoate (R05069, EC 1.1.1.86). Catalysed by ketol-acid reductoisomerase: ilvC.
8) (R)-3-Hydroxy-3-methyl-2-oxopentanoate => (R)-2,3-Dihydroxy-3-methylpentanoate. (R)-2,3-Dihydroxy-3-methylpentanoate + NADP+ <=> (R)-3-Hydroxy-3-methyl-2-oxopentanoate + NADPH + H+ (R05068, EC 1.1.1.86). Catalysed by ketol-acid reductoisomerase: ilvC.
9) (R)-2,3-Dihydroxy-3-methylpentanoate <=> (S)-3-Methyl-2-oxopentanoic acid. (R)-2,3-Dihydroxy-3-methylpentanoate <=> (S)-3-Methyl-2-oxopentanoic acid + H2O (R05070, EC 4.2.1.9). Catalysed by dihydroxy-acid dehydratase: ilvD.
10) (S)-3-Methyl-2-oxopentanoic acid <=> L-Isoleucine. L-Isoleucine + 2-Oxoglutarate <=> (S)-3-Methyl-2-oxopentanoic acid + L-Glutamate (R02199, EC 2.6.1.42). Catalysed by branched-chain amino acid aminotransferase: LG3211_0872, ilvE.

Heme biosynthesis, plants and bacteria, glutamate => heme (module M00121, complete in this genome):
1) L-Glutamate <=> L-Glutamyl-tRNA(Glu). tRNA(Glu) + L-Glutamate + ATP <=> L-Glutamyl-tRNA(Glu) + Diphosphate + AMP (R05578, EC 6.1.1.17). Catalysed by glutamyl-tRNA synthetase: gltX (LG3211_1380).
2) L-Glutamyl-tRNA(Glu) <=> (S)-4-Amino-5-oxopentanoate. L-Glutamyl-tRNA(Glu) + NADPH + H+ <=> (S)-4-Amino-5-oxopentanoate + tRNA(Glu) + NADP+ (R04109, EC 1.2.1.70). Catalysed by glutamyl-tRNA reductase: hemA (LG3211_3793).
3) (S)-4-Amino-5-oxopentanoate <=> 5-Aminolevulinate. 5-Aminolevulinate <=> (S)-4-Amino-5-oxopentanoate (R02272, EC 5.4.3.8). Catalysed by glutamate-1-semialdehyde 2,1-aminomutase: hemL (LG3211_0920).
4) 5-Aminolevulinate <=> Porphobilinogen. 2 5-Aminolevulinate <=> Porphobilinogen + 2 H2O (R00036, EC 4.2.1.24). Catalysed by porphobilinogen synthase: LG3211_5078.
5) Porphobilinogen <=> Hydroxymethylbilane. 4 Porphobilinogen + H2O <=> Hydroxymethylbilane + 4 Ammonia (R00084, EC 2.5.1.61). Catalysed by hydroxymethylbilane synthase: hemC (LG3211_4498).
6) Hydroxymethylbilane <=> Uroporphyrinogen III. Hydroxymethylbilane <=> Uroporphyrinogen III + H2O (R03165, EC 4.2.1.75). Catalysed by uroporphyrinogen-III synthase: LG3211_0336.
7) Uroporphyrinogen III <=> Coproporphyrinogen III. Uroporphyrinogen III <=> Coproporphyrinogen III + 4 CO2 (R03197, EC 4.1.1.37). Catalysed by uroporphyrinogen decarboxylase: hemE (LG3211_1173).
8) Coproporphyrinogen III <=> Protoporphyrinogen IX. Coproporphyrinogen III + Oxygen <=> Protoporphyrinogen IX + 2 CO2 + 2 H2O (R03220, EC 1.3.3.3). Catalysed by coproporphyrinogen III oxidase: LG3211_5025. Alternatively: Coproporphyrinogen III + 2 S-Adenosyl-L-methionine <=> Protoporphyrinogen IX + 2 CO2 + 2 L-Methionine + 2 5'-Deoxyadenosine (R06895, EC 1.3.98.3). Catalysed by oxygen-independent coproporphyrinogen III oxidase: LG3211_2858.
9) Protoporphyrinogen IX <=> Protoporphyrin. Protoporphyrinogen IX + 3 Acceptor <=> Protoporphyrin + 3 Reduced acceptor (R12605, EC 1.3.99.-). Catalysed by protoporphyrinogen IX oxidase: LG3211_1469.
10) Protoporphyrin <=> Heme. Protoporphyrin + Fe2+ <=> Heme + 2 H+ (R00310, EC 4.98.1.1). Catalysed by protoporphyrin/coproporphyrin ferrochelatase: hemH (LG3211_5170).

Histidine biosynthesis, PRPP => histidine (module M00026, complete in this genome):
1) 5-Phospho-alpha-D-ribose 1-diphosphate <=> 1-(5-Phospho-D-ribosyl)-ATP. 1-(5-Phospho-D-ribosyl)-ATP + Diphosphate <=> ATP + 5-Phospho-alpha-D-ribose 1-diphosphate (R01071, EC 2.4.2.17). Catalysed by ATP phosphoribosyltransferase: hisG (LG3211_1945).
2) 1-(5-Phospho-D-ribosyl)-ATP <=> Phosphoribosyl-AMP. 1-(5-Phospho-D-ribosyl)-ATP + H2O <=> Phosphoribosyl-AMP + Diphosphate (R04035, EC 3.6.1.31). Catalysed by phosphoribosyl-AMP cyclohydrolase / phosphoribosyl-ATP pyrophosphohydrolase: hisE (LG3211_1952).
3) Phosphoribosyl-AMP <=> 5-(5-Phospho-D-ribosylaminoformimino)-1-(5-phosphoribosyl)-imidazole-4-carboxamide. Phosphoribosyl-AMP + H2O <=> 5-(5-Phospho-D-ribosylaminoformimino)-1-(5-phosphoribosyl)-imidazole-4-carboxamide (R04037, EC 3.5.4.19). Catalysed by phosphoribosyl-AMP cyclohydrolase / phosphoribosyl-ATP pyrophosphohydrolase: hisE.
4) 5-(5-Phospho-D-ribosylaminoformimino)-1-(5-phosphoribosyl)-imidazole-4-carboxamide <=> N-(5'-Phospho-D-1'-ribulosylformimino)-5-amino-1-(5''-phospho-D-ribosyl)-4-imidazolecarboxamide (R04640, EC 5.3.1.16). Catalysed by phosphoribosylformimino-5-aminoimidazole carboxamide ribotide isomerase: hisA (LG3211_1950).
5) N-(5'-Phospho-D-1'-ribulosylformimino)-5-amino-1-(5''-phospho-D-ribosyl)-4-imidazolecarboxamide <=> D-erythro-1-(Imidazol-4-yl)glycerol 3-phosphate. N-(5'-Phospho-D-1'-ribulosylformimino)-5-amino-1-(5''-phospho-D-ribosyl)-4-imidazolecarboxamide + L-Glutamine <=> D-erythro-1-(Imidazol-4-yl)glycerol 3-phosphate + 1-(5'-Phosphoribosyl)-5-amino-4-imidazolecarboxamide + L-Glutamate (R04558, EC 4.3.2.10). Catalysed by imidazole glycerol-phosphate synthase subunit HisF: hisF (LG3211_1951); imidazole glycerol-phosphate synthase subunit HisH: hisH (LG3211_1949).
6) D-erythro-1-(Imidazol-4-yl)glycerol 3-phosphate <=> 3-(Imidazol-4-yl)-2-oxopropyl phosphate. D-erythro-1-(Imidazol-4-yl)glycerol 3-phosphate <=> 3-(Imidazol-4-yl)-2-oxopropyl phosphate + H2O (R03457, EC 4.2.1.19). Catalysed by imidazoleglycerol-phosphate dehydratase / histidinol-phosphatase: LG3211_1948.
7) 3-(Imidazol-4-yl)-2-oxopropyl phosphate <=> L-Histidinol phosphate. L-Histidinol phosphate + 2-Oxoglutarate <=> 3-(Imidazol-4-yl)-2-oxopropyl phosphate + L-Glutamate (R03243, EC 2.6.1.9). Catalysed by histidinol-phosphate aminotransferase: hisC (LG3211_1947), hisC (LG3211_2991).
8) L-Histidinol phosphate <=> L-Histidinol. L-Histidinol phosphate + H2O <=> L-Histidinol + Orthophosphate (R03013, EC 3.1.3.15). Catalysed by imidazoleglycerol-phosphate dehydratase / histidinol-phosphatase: LG3211_1948.
9) L-Histidinol <=> L-Histidinal. L-Histidinol + NAD+ <=> L-Histidinal + NADH + H+ (R03012, EC 1.1.1.23). Catalysed by histidinol dehydrogenase: LG3211_1946.
10) L-Histidinal <=> L-Histidine. L-Histidinal + H2O + NAD+ <=> L-Histidine + NADH + H+ (R01163, EC 1.1.1.23). Catalysed by histidinol dehydrogenase: LG3211_1946.

Glycolysis (Embden-Meyerhof pathway), glucose => pyruvate (module M00001, complete in this genome):
1) alpha-D-Glucose <=> alpha-D-Glucose 6-phosphate. ATP + alpha-D-Glucose <=> ADP + alpha-D-Glucose 6-phosphate (R01786, EC 2.7.1.2). Catalysed by glucokinase: LG3211_0172, glk (LG3211_2769), glk (LG3211_3659).
2) alpha-D-Glucose 6-phosphate <=> D-Fructose 6-phosphate. Reaction R13199 (pgi), as in step 9 of module M00004.
3) D-Fructose 6-phosphate <=> D-Fructose 1,6-bisphosphate. ATP + D-Fructose 6-phosphate <=> ADP + D-Fructose 1,6-bisphosphate (R00756, EC 2.7.1.11). Catalysed by ATP-dependent phosphofructokinase / diphosphate-dependent phosphofructokinase: LG3211_0908.
4) D-Fructose 1,6-bisphosphate <=> Glycerone phosphate + D-Glyceraldehyde 3-phosphate (R01068, EC 4.1.2.13). Catalysed by fructose-bisphosphate aldolase, class I: fbab (LG3211_1022).
5) Glycerone phosphate <=> D-Glyceraldehyde 3-phosphate. D-Glyceraldehyde 3-phosphate <=> Glycerone phosphate (R01015, EC 5.3.1.1). Catalysed by triosephosphate isomerase (TIM): tpiA (LG3211_2196).
6) D-Glyceraldehyde 3-phosphate <=> 3-Phospho-D-glyceroyl phosphate. D-Glyceraldehyde 3-phosphate + Orthophosphate + NAD+ <=> 3-Phospho-D-glyceroyl phosphate + NADH + H+ (R01061, EC 1.2.1.12). Catalysed by glyceraldehyde 3-phosphate dehydrogenase (phosphorylating): gap (LG3211_0998).
7) 3-Phospho-D-glyceroyl phosphate <=> 3-Phospho-D-glycerate. ATP + 3-Phospho-D-glycerate <=> ADP + 3-Phospho-D-glyceroyl phosphate (R01512, EC 2.7.2.3). Catalysed by phosphoglycerate kinase: pgk (LG3211_1014).
8) 3-Phospho-D-glycerate <=> 2-Phospho-D-glycerate. 2-Phospho-D-glycerate <=> 3-Phospho-D-glycerate (R01518, EC 5.4.2.12). Catalysed by 2,3-bisphosphoglycerate-independent phosphoglycerate mutase: gpmI (LG3211_0464).
9) 2-Phospho-D-glycerate <=> Phosphoenolpyruvate. 2-Phospho-D-glycerate <=> Phosphoenolpyruvate + H2O (R00658, EC 4.2.1.11). Catalysed by enolase 1/2/3: eno (LG3211_1507).
10) Phosphoenolpyruvate <=> Pyruvate. ATP + Pyruvate <=> ADP + Phosphoenolpyruvate (R00200, EC 2.7.1.40). Catalysed by pyruvate kinase: pyk (LG3211_1020).

Lysine biosynthesis, succinyl-DAP pathway, aspartate => lysine (module M00016, complete in this genome):
1) L-Aspartate <=> 4-Phospho-L-aspartate. ATP + L-Aspartate <=> ADP + 4-Phospho-L-aspartate (R00480, EC 2.7.2.4). Catalysed by bifunctional aspartokinase / homoserine dehydrogenase 1: akhSDH1 (LG3211_0881); bifunctional diaminopimelate decarboxylase / aspartate kinase: LG3211_3707.
2) 4-Phospho-L-aspartate <=> L-Aspartate 4-semialdehyde. L-Aspartate 4-semialdehyde + Orthophosphate + NADP+ <=> 4-Phospho-L-aspartate + NADPH + H+ (R02291, EC 1.2.1.11). Catalysed by aspartate-semialdehyde dehydrogenase: asd (LG3211_2183).
3) L-Aspartate 4-semialdehyde <=> (2S,4S)-4-Hydroxy-2,3,4,5-tetrahydrodipicolinate. L-Aspartate 4-semialdehyde + Pyruvate <=> (2S,4S)-4-Hydroxy-2,3,4,5-tetrahydrodipicolinate + H2O (R10147, EC 4.3.3.7). Catalysed by 4-hydroxy-tetrahydrodipicolinate synthase: dapA (LG3211_3177).
4) (2S,4S)-4-Hydroxy-2,3,4,5-tetrahydrodipicolinate <=> 2,3,4,5-Tetrahydrodipicolinate. 2,3,4,5-Tetrahydrodipicolinate + NAD+ + H2O <=> (2S,4S)-4-Hydroxy-2,3,4,5-tetrahydrodipicolinate + NADH + H+ (R04198, EC 1.17.1.8). Catalysed by 4-hydroxy-tetrahydrodipicolinate reductase: dapB (LG3211_2312). Alternatively: 2,3,4,5-Tetrahydrodipicolinate + NADP+ + H2O <=> (2S,4S)-4-Hydroxy-2,3,4,5-tetrahydrodipicolinate + NADPH + H+ (R04199, EC 1.17.1.8). Catalysed by 4-hydroxy-tetrahydrodipicolinate reductase: dapB.
5) 2,3,4,5-Tetrahydrodipicolinate <=> N-Succinyl-2-L-amino-6-oxoheptanedioate. Succinyl-CoA + 2,3,4,5-Tetrahydrodipicolinate + H2O <=> CoA + N-Succinyl-2-L-amino-6-oxoheptanedioate (R04365, EC 2.3.1.117). Catalysed by 2,3,4,5-tetrahydropyridine-2,6-dicarboxylate N-succinyltransferase: dapD (LG3211_3311).
6) N-Succinyl-2-L-amino-6-oxoheptanedioate <=> N-Succinyl-LL-2,6-diaminoheptanedioate. N-Succinyl-LL-2,6-diaminoheptanedioate + 2-Oxoglutarate <=> N-Succinyl-2-L-amino-6-oxoheptanedioate + L-Glutamate (R04475, EC 2.6.1.17). Catalysed by acetylornithine/N-succinyldiaminopimelate aminotransferase: LG3211_0917.
7) N-Succinyl-LL-2,6-diaminoheptanedioate <=> LL-2,6-Diaminoheptanedioate. N-Succinyl-LL-2,6-diaminoheptanedioate + H2O <=> Succinate + LL-2,6-Diaminoheptanedioate (R02734, EC 3.5.1.18). Catalysed by succinyl-diaminopimelate desuccinylase: dapE (LG3211_3308).
8) LL-2,6-Diaminoheptanedioate <=> meso-2,6-Diaminoheptanedioate (R02735, EC 5.1.1.7). Catalysed by diaminopimelate epimerase: dapF (LG3211_4482).
9) meso-2,6-Diaminoheptanedioate <=> L-Lysine. meso-2,6-Diaminoheptanedioate <=> L-Lysine + CO2 (R00451, EC 4.1.1.20). Catalysed by bifunctional diaminopimelate decarboxylase / aspartate kinase: LG3211_3707.

Cobalamin biosynthesis, cobyrinate a,c-diamide => cobalamin (module M00122, complete in this genome):
1) Cob(II)yrinate a,c diamide <=> Adenosyl cobyrinate a,c diamide. 2 ATP + 2 Cob(II)yrinate a,c diamide + [Reduced NADPH---hemoprotein reductase] <=> 2 Triphosphate + 2 Adenosyl cobyrinate a,c diamide + [Oxidized NADPH---hemoprotein reductase] (R12184, EC 2.5.1.17). Catalysed by cob(I)alamin adenosyltransferase: LG3211_3888; cob(I)alamin adenosyltransferase: cobO (LG3211_4021).
2) Adenosyl cobyrinate a,c diamide <=> Adenosyl cobyrinate hexaamide. Adenosyl cobyrinate a,c diamide + 4 L-Glutamine + 4 ATP + 4 H2O <=> Adenosyl cobyrinate hexaamide + 4 L-Glutamate + 4 Orthophosphate + 4 ADP (R05225, EC 6.3.5.10). Catalysed by adenosylcobyric acid synthase: cobQ (LG3211_4017).
3) Adenosyl cobyrinate hexaamide <=> Adenosyl cobinamide. ATP + Adenosyl cobyrinate hexaamide + (R)-1-Aminopropan-2-ol <=> ADP + Orthophosphate + Adenosyl cobinamide (R07302, EC 6.3.1.10). Catalysed by cobalamin biosynthesis protein CobC: LG3211_4018; adenosylcobinamide-phosphate synthase: cobD (LG3211_4019).
4) Adenosyl cobinamide <=> Adenosyl cobinamide phosphate. Adenosyl cobinamide + ATP <=> Adenosyl cobinamide phosphate + ADP (R05221, EC 2.7.1.156). Catalysed by adenosylcobinamide kinase / adenosylcobinamide-phosphate guanylyltransferase: LG3211_4016. Alternatively: Adenosyl cobinamide + GTP <=> Adenosyl cobinamide phosphate + GDP (R06558, EC 2.7.1.156). Catalysed by adenosylcobinamide kinase / adenosylcobinamide-phosphate guanylyltransferase: LG3211_4016.
  Alternative to steps 3-4: Adenosyl cobyrinate hexaamide <=> Adenosyl cobinamide phosphate. Adenosyl cobyrinate hexaamide + D-1-Aminopropan-2-ol O-phosphate + ATP <=> Adenosyl cobinamide phosphate + ADP + Orthophosphate (R06529, EC 6.3.1.10). Catalysed by cobalamin biosynthesis protein CobC: LG3211_4018; adenosylcobinamide-phosphate synthase: cobD.
5) Adenosyl cobinamide phosphate <=> Adenosine-GDP-cobinamide. Adenosyl cobinamide phosphate + GTP <=> Adenosine-GDP-cobinamide + Diphosphate (R05222, EC 2.7.7.62). Catalysed by adenosylcobinamide kinase / adenosylcobinamide-phosphate guanylyltransferase: LG3211_4016.
6) New starting compound: Dimethylbenzimidazole <=> N1-(5-Phospho-alpha-D-ribosyl)-5,6-dimethylbenzimidazole. Nicotinate D-ribonucleotide + Dimethylbenzimidazole <=> Nicotinate + N1-(5-Phospho-alpha-D-ribosyl)-5,6-dimethylbenzimidazole + H+ (R04148, EC 2.4.2.21). Catalysed by nicotinate-nucleotide--dimethylbenzimidazole phosphoribosyltransferase: cobT (LG3211_4015).
7) N1-(5-Phospho-alpha-D-ribosyl)-5,6-dimethylbenzimidazole <=> alpha-Ribazole. N1-(5-Phospho-alpha-D-ribosyl)-5,6-dimethylbenzimidazole + H2O <=> alpha-Ribazole + Orthophosphate (R04594, EC 3.1.3.73). Catalysed by alpha-ribazole phosphatase: LG3211_4014.
8) Adenosine-GDP-cobinamide + alpha-Ribazole <=> Cobamide coenzyme. Cobamide coenzyme + GMP <=> Adenosine-GDP-cobinamide + alpha-Ribazole (R05223, EC 2.7.8.26). Catalysed by adenosylcobinamide-GDP ribazoletransferase: cobS (LG3211_4013).

Riboflavin biosynthesis, plants and bacteria, GTP => riboflavin/FMN/FAD (module M00125, complete in this genome):
1) GTP <=> 2,5-Diamino-6-(5-phospho-D-ribosylamino)pyrimidin-4(3H)-one. GTP + 4 H2O <=> Formate + 2,5-Diamino-6-(5-phospho-D-ribosylamino)pyrimidin-4(3H)-one + 2 Orthophosphate (R00425, EC 3.5.4.25). Catalysed by 3,4-dihydroxy 2-butanone 4-phosphate synthase / GTP cyclohydrolase II: ribB (LG3211_4097).
2) 2,5-Diamino-6-(5-phospho-D-ribosylamino)pyrimidin-4(3H)-one <=> 5-Amino-6-(5'-phosphoribosylamino)uracil. 2,5-Diamino-6-(5-phospho-D-ribosylamino)pyrimidin-4(3H)-one + H2O <=> 5-Amino-6-(5'-phosphoribosylamino)uracil + Ammonia (R03459, EC 3.5.4.26). Catalysed by diaminohydroxyphosphoribosylaminopyrimidine deaminase / 5-amino-6-(5-phosphoribosylamino)uracil reductase: ribD (LG3211_4100).
3) 5-Amino-6-(5'-phosphoribosylamino)uracil <=> 5-Amino-6-(5'-phospho-D-ribitylamino)uracil. 5-Amino-6-(5'-phospho-D-ribitylamino)uracil + NADP+ <=> 5-Amino-6-(5'-phosphoribosylamino)uracil + NADPH + H+ (R03458, EC 1.1.1.193). Catalysed by diaminohydroxyphosphoribosylaminopyrimidine deaminase / 5-amino-6-(5-phosphoribosylamino)uracil reductase: ribD.
4) 5-Amino-6-(5'-phospho-D-ribitylamino)uracil <=> 5-Amino-6-(1-D-ribitylamino)uracil. 5-Amino-6-(5'-phospho-D-ribitylamino)uracil + H2O <=> 5-Amino-6-(1-D-ribitylamino)uracil + Orthophosphate (R07280, EC 3.1.3.104). Catalysed by FMN hydrolase / 5-amino-6-(5-phospho-D-ribitylamino)uracil phosphatase: LG3211_4411.
5) New starting compound: D-Ribulose 5-phosphate <=> L-3,4-Dihydroxybutan-2-one 4-phosphate. D-Ribulose 5-phosphate <=> L-3,4-Dihydroxybutan-2-one 4-phosphate + Formate (R07281, EC 4.1.99.12). Catalysed by 3,4-dihydroxy 2-butanone 4-phosphate synthase / GTP cyclohydrolase II: ribB.
6) 5-Amino-6-(1-D-ribitylamino)uracil + L-3,4-Dihydroxybutan-2-one 4-phosphate <=> 6,7-Dimethyl-8-(D-ribityl)lumazine. 5-Amino-6-(1-D-ribitylamino)uracil + L-3,4-Dihydroxybutan-2-one 4-phosphate <=> 6,7-Dimethyl-8-(D-ribityl)lumazine + 2 H2O + Orthophosphate (R04457, EC 2.5.1.78). Catalysed by 6,7-dimethyl-8-ribityllumazine synthase: ribH (LG3211_4096).
7) 6,7-Dimethyl-8-(D-ribityl)lumazine <=> Riboflavin. 2 6,7-Dimethyl-8-(D-ribityl)lumazine <=> Riboflavin + 5-Amino-6-(1-D-ribitylamino)uracil (R00066, EC 2.5.1.9). Catalysed by riboflavin synthase: ribE (LG3211_4098).
8) Riboflavin <=> FMN. ATP + Riboflavin <=> ADP + FMN (R00549, EC 2.7.1.26). Catalysed by riboflavin kinase / FMN adenylyltransferase: ribF (LG3211_3256).
9) FMN <=> FAD. ATP + FMN <=> Diphosphate + FAD (R00161, EC 2.7.7.2). Catalysed by riboflavin kinase / FMN adenylyltransferase: ribF.

Leucine degradation, leucine => acetoacetate + acetyl-CoA (module M00036, complete in this genome):
1) L-Leucine <=> 4-Methyl-2-oxopentanoate. L-Leucine + 2-Oxoglutarate <=> 4-Methyl-2-oxopentanoate + L-Glutamate (R01090, EC 2.6.1.42). Catalysed by branched-chain amino acid aminotransferase: LG3211_0872, ilvE.
2) 4-Methyl-2-oxopentanoate + Enzyme N6-(lipoyl)lysine => [Dihydrolipoyllysine-residue (2-methylpropanoyl)transferase] S-(3-methylbutanoyl)dihydrolipoyllysine. 4-Methyl-2-oxopentanoate + Thiamin diphosphate <=> 3-Methyl-1-hydroxybutyl-ThPP + CO2 (R07601, EC 1.2.4.4). Catalysed by 2-oxoisovalerate dehydrogenase E1 component subunit alpha: pdhA (LG3211_4249); 2-oxoisovalerate dehydrogenase E1 component subunit beta: pdhB (LG3211_4250); 2-oxoisovalerate dehydrogenase E1 component: LG3211_3058. Then: 3-Methyl-1-hydroxybutyl-ThPP + Enzyme N6-(lipoyl)lysine <=> [Dihydrolipoyllysine-residue (2-methylpropanoyl)transferase] S-(3-methylbutanoyl)dihydrolipoyllysine + Thiamin diphosphate (R07602, EC 1.2.4.4). Catalysed by 2-oxoisovalerate dehydrogenase E1 component subunit alpha: pdhA; 2-oxoisovalerate dehydrogenase E1 component subunit beta: pdhB; 2-oxoisovalerate dehydrogenase E1 component: LG3211_3058.
3) [Dihydrolipoyllysine-residue (2-methylpropanoyl)transferase] S-(3-methylbutanoyl)dihydrolipoyllysine <=> 3-Methylbutanoyl-CoA + Enzyme N6-(dihydrolipoyl)lysine. 3-Methylbutanoyl-CoA + Enzyme N6-(dihydrolipoyl)lysine <=> CoA + [Dihydrolipoyllysine-residue (2-methylpropanoyl)transferase] S-(3-methylbutanoyl)dihydrolipoyllysine (R04097, EC 2.3.1.168). Catalysed by 2-oxoisovalerate dehydrogenase E2 component (dihydrolipoyl transacylase): LG3211_4252.
4) Enzyme N6-(dihydrolipoyl)lysine <=> Enzyme N6-(lipoyl)lysine. Reaction R07618 (lpdA), as in step 6 of module M00009.
5) From the product of step 3: 3-Methylbutanoyl-CoA <=> 3-Methylcrotonyl-CoA. 3-Methylbutanoyl-CoA + FAD <=> 3-Methylcrotonyl-CoA + FADH2 (R04095, EC 1.3.8.4, 1.3.8.7). Catalysed by acyl-CoA dehydrogenase: LG3211_2404; isovaleryl-CoA dehydrogenase: LG3211_2039.
6) 3-Methylcrotonyl-CoA <=> 3-Methylglutaconyl-CoA. ATP + 3-Methylcrotonyl-CoA + HCO3- <=> ADP + Orthophosphate + 3-Methylglutaconyl-CoA (R04138, EC 6.4.1.4). Catalysed by 3-methylcrotonyl-CoA carboxylase alpha subunit: LG3211_2020; 3-methylcrotonyl-CoA carboxylase beta subunit: LG3211_2033.
7) 3-Methylglutaconyl-CoA <=> (S)-3-Hydroxy-3-methylglutaryl-CoA. (S)-3-Hydroxy-3-methylglutaryl-CoA <=> 3-Methylglutaconyl-CoA + H2O (R02085, EC 4.2.1.18). Catalysed by methylglutaconyl-CoA hydratase: LG3211_2023.
8) (S)-3-Hydroxy-3-methylglutaryl-CoA <=> Acetoacetate. (S)-3-Hydroxy-3-methylglutaryl-CoA <=> Acetyl-CoA + Acetoacetate (R01360, EC 4.1.3.4). Catalysed by hydroxymethylglutaryl-CoA lyase: hmgCL (LG3211_2016).

Gluconeogenesis, oxaloacetate => fructose-6P (module M00003, complete in this genome):
1) Oxaloacetate <=> Phosphoenolpyruvate. GTP + Oxaloacetate <=> GDP + Phosphoenolpyruvate + CO2 (R00431, EC 4.1.1.32). Catalysed by phosphoenolpyruvate carboxykinase (GTP): LG3211_1123. Alternatively: ITP + Oxaloacetate <=> IDP + Phosphoenolpyruvate + CO2 (R00726, EC 4.1.1.32). Catalysed by phosphoenolpyruvate carboxykinase (GTP): LG3211_1123.
2) Phosphoenolpyruvate <=> 2-Phospho-D-glycerate. Reaction R00658 (eno), as in step 9 of module M00001.
3) 2-Phospho-D-glycerate <=> 3-Phospho-D-glycerate. Reaction R01518 (gpmI), as in step 8 of module M00001.
4) 3-Phospho-D-glycerate <=> 3-Phospho-D-glyceroyl phosphate. Reaction R01512 (pgk), as in step 7 of module M00001.
5) 3-Phospho-D-glyceroyl phosphate <=> D-Glyceraldehyde 3-phosphate. Reaction R01061 (gap), as in step 6 of module M00001.
6) D-Glyceraldehyde 3-phosphate <=> Glycerone phosphate. Reaction R01015 (tpiA), as in step 5 of module M00001.
7) Glycerone phosphate + D-Glyceraldehyde 3-phosphate <=> D-Fructose 1,6-bisphosphate. Reaction R01068 (fbab), as in step 4 of module M00001.
8) D-Fructose 1,6-bisphosphate <=> D-Fructose 6-phosphate. D-Fructose 1,6-bisphosphate + H2O <=> D-Fructose 6-phosphate + Orthophosphate (R00762, EC 3.1.3.11). Catalysed by fructose-1,6-bisphosphatase I: LG3211_0040.

C5 isoprenoid biosynthesis, non-mevalonate pathway (module M00096, complete in this genome):
1) D-Glyceraldehyde 3-phosphate + Pyruvate <=> 1-Deoxy-D-xylulose 5-phosphate. Pyruvate + D-Glyceraldehyde 3-phosphate <=> 1-Deoxy-D-xylulose 5-phosphate + CO2 (R05636, EC 2.2.1.7). Catalysed by 1-deoxy-D-xylulose-5-phosphate synthase: dxs (LG3211_3524).
2) 1-Deoxy-D-xylulose 5-phosphate <=> 2-C-Methyl-D-erythritol 4-phosphate. 2-C-Methyl-D-erythritol 4-phosphate + NADP+ <=> 1-Deoxy-D-xylulose 5-phosphate + NADPH + H+ (R05688, EC 1.1.1.267). Catalysed by 1-deoxy-D-xylulose-5-phosphate reductoisomerase: dxr (LG3211_3325).
3) 2-C-Methyl-D-erythritol 4-phosphate <=> 4-(Cytidine 5'-diphospho)-2-C-methyl-D-erythritol. 2-C-Methyl-D-erythritol 4-phosphate + CTP <=> 4-(Cytidine 5'-diphospho)-2-C-methyl-D-erythritol + Diphosphate (R05633, EC 2.7.7.60). Catalysed by 2-C-methyl-D-erythritol 4-phosphate cytidylyltransferase: ispD (LG3211_1509).
4) 4-(Cytidine 5'-diphospho)-2-C-methyl-D-erythritol <=> 2-Phospho-4-(cytidine 5'-diphospho)-2-C-methyl-D-erythritol. 4-(Cytidine 5'-diphospho)-2-C-methyl-D-erythritol + ATP <=> 2-Phospho-4-(cytidine 5'-diphospho)-2-C-methyl-D-erythritol + ADP (R05634, EC 2.7.1.148). Catalysed by 4-diphosphocytidyl-2-C-methyl-D-erythritol kinase: ispE (LG3211_3789).
5) 2-Phospho-4-(cytidine 5'-diphospho)-2-C-methyl-D-erythritol <=> 2-C-Methyl-D-erythritol 2,4-cyclodiphosphate. 2-Phospho-4-(cytidine 5'-diphospho)-2-C-methyl-D-erythritol <=> 2-C-Methyl-D-erythritol 2,4-cyclodiphosphate + CMP (R05637, EC 4.6.1.12). Catalysed by 2-C-methyl-D-erythritol 2,4-cyclodiphosphate synthase: ispF (LG3211_1510).
6) 2-C-Methyl-D-erythritol 2,4-cyclodiphosphate <=> 1-Hydroxy-2-methyl-2-butenyl 4-diphosphate. 2-C-Methyl-D-erythritol 2,4-cyclodiphosphate + 2 Reduced ferredoxin <=> 1-Hydroxy-2-methyl-2-butenyl 4-diphosphate + H2O + 2 Oxidized ferredoxin (R08689, EC 1.17.7.1). Catalysed by (E)-4-hydroxy-3-methylbut-2-enyl-diphosphate synthase: ispG (LG3211_1783). Alternatively: 1-Hydroxy-2-methyl-2-butenyl 4-diphosphate + H2O + Oxidized flavodoxin <=> 2-C-Methyl-D-erythritol 2,4-cyclodiphosphate + Reduced flavodoxin (R10859, EC 1.17.7.3). Catalysed by (E)-4-hydroxy-3-methylbut-2-enyl-diphosphate synthase: ispG.
7) 1-Hydroxy-2-methyl-2-butenyl 4-diphosphate <=> Isopentenyl diphosphate. 1-Hydroxy-2-methyl-2-butenyl 4-diphosphate + 2 Reduced ferredoxin + 2 H+ <=> Isopentenyl diphosphate + 2 Oxidized ferredoxin + H2O (R05884, EC 1.17.7.4). Catalysed by 4-hydroxy-3-methylbut-2-en-1-yl diphosphate reductase: ispH (LG3211_3253).
8) Isopentenyl diphosphate <=> Dimethylallyl diphosphate (R01123, EC 5.3.3.2). Catalysed by isopentenyl-diphosphate Delta-isomerase: idi (LG3211_5265).

Deoxyribonucleotide biosynthesis, ADP/GDP/CDP/UDP => dATP/dGTP/dCTP/dUTP (module M00053, complete in this genome):
1) ADP <=> dADP. dADP + Thioredoxin disulfide + H2O <=> Thioredoxin + ADP (R02017, EC 1.17.4.1). Catalysed by ribonucleoside-diphosphate reductase alpha chain: LG3211_1009, LG3211_2281, LG3211_4402; ribonucleoside-diphosphate reductase beta chain: LG3211_1008.
2) dADP <=> dATP. ATP + dADP <=> ADP + dATP (R01137, EC 2.7.4.6). Catalysed by nucleoside-diphosphate kinase: LG3211_2897.
3) New starting compound: GDP <=> dGDP. dGDP + Thioredoxin disulfide + H2O <=> GDP + Thioredoxin (R02019, EC 1.17.4.1). Catalysed by ribonucleoside-diphosphate reductase alpha chain: LG3211_1009, LG3211_2281, LG3211_4402; ribonucleoside-diphosphate reductase beta chain: LG3211_1008.
4) dGDP <=> dGTP. ATP + dGDP <=> ADP + dGTP (R01857, EC 2.7.4.6). Catalysed by nucleoside-diphosphate kinase: LG3211_2897.
5) New starting compound: CDP <=> dCDP. dCDP + Thioredoxin disulfide + H2O <=> Thioredoxin + CDP (R02024, EC 1.17.4.1). Catalysed by ribonucleoside-diphosphate reductase alpha chain: LG3211_1009, LG3211_2281, LG3211_4402; ribonucleoside-diphosphate reductase beta chain: LG3211_1008.
6) dCDP <=> dCTP. ATP + dCDP <=> ADP + dCTP (R02326, EC 2.7.4.6). Catalysed by nucleoside-diphosphate kinase: LG3211_2897.
7) New starting compound: UDP <=> dUDP. dUDP + Thioredoxin disulfide + H2O <=> Thioredoxin + UDP (R02018, EC 1.17.4.1). Catalysed by ribonucleoside-diphosphate reductase alpha chain: LG3211_1009, LG3211_2281, LG3211_4402; ribonucleoside-diphosphate reductase beta chain: LG3211_1008.
8) dUDP <=> dUTP. ATP + dUDP <=> ADP + dUTP (R02331, EC 2.7.4.6). Catalysed by nucleoside-diphosphate kinase: LG3211_2897.

Siroheme biosynthesis, glutamyl-tRNA => siroheme (module M00846, complete in this genome):
1) L-Glutamyl-tRNA(Glu) <=> (S)-4-Amino-5-oxopentanoate. Reaction R04109 (hemA), as in step 2 of module M00121.
2) (S)-4-Amino-5-oxopentanoate <=> 5-Aminolevulinate. Reaction R02272 (hemL), as in step 3 of module M00121.
3) 5-Aminolevulinate <=> Porphobilinogen. Reaction R00036 (LG3211_5078), as in step 4 of module M00121.
4) Porphobilinogen <=> Hydroxymethylbilane. Reaction R00084 (hemC), as in step 5 of module M00121.
5) Hydroxymethylbilane <=> Uroporphyrinogen III. Reaction R03165 (LG3211_0336), as in step 6 of module M00121.
6) Uroporphyrinogen III <=> Precorrin 2. 2 S-Adenosyl-L-methionine + Uroporphyrinogen III <=> 2 S-Adenosyl-L-homocysteine + Precorrin 2 (R03194, EC 2.1.1.107). Catalysed by uroporphyrin-III C-methyltransferase / precorrin-2 dehydrogenase / sirohydrochlorin ferrochelatase: cysG (LG3211_1274); uroporphyrin-III C-methyltransferase: cobA (LG3211_2493); uroporphyrin-III C-methyltransferase: LG3211_0335.
7) Precorrin 2 <=> Sirohydrochlorin. Precorrin 2 + NAD+ <=> Sirohydrochlorin + NADH + H+ (R03947, EC 1.3.1.76). Catalysed by uroporphyrin-III C-methyltransferase / precorrin-2 dehydrogenase / sirohydrochlorin ferrochelatase: cysG; precorrin-2 dehydrogenase: LG3211_2500.
8) Sirohydrochlorin <=> Siroheme. Siroheme + 2 H+ <=> Fe2+ + Sirohydrochlorin (R02864, EC 4.99.1.4). Catalysed by uroporphyrin-III C-methyltransferase / precorrin-2 dehydrogenase / sirohydrochlorin ferrochelatase: cysG.

Arginine biosynthesis, glutamate => acetylcitrulline => arginine (module M00845, complete in this genome):
1) L-Glutamate <=> N-Acetyl-L-glutamate. Acetyl-CoA + L-Glutamate <=> CoA + N-Acetyl-L-glutamate (R00259, EC 2.3.1.1). Catalysed by bifunctional N-acetylglutamate synthase/kinase: argB (LG3211_1890).
2) N-Acetyl-L-glutamate <=> N-Acetyl-L-glutamate 5-phosphate. ATP + N-Acetyl-L-glutamate <=> ADP + N-Acetyl-L-glutamate 5-phosphate (R02649, EC 2.7.2.8). Catalysed by bifunctional N-acetylglutamate synthase/kinase: argB.
3) N-Acetyl-L-glutamate 5-phosphate <=> N-Acetyl-L-glutamate 5-semialdehyde. N-Acetyl-L-glutamate 5-semialdehyde + Orthophosphate + NADP+ <=> N-Acetyl-L-glutamate 5-phosphate + NADPH + H+ (R03443, EC 1.2.1.38). Catalysed by N-acetyl-gamma-glutamyl-phosphate reductase: argC (LG3211_1892).
4) N-Acetyl-L-glutamate 5-semialdehyde <=> N-Acetylornithine. N-Acetylornithine + 2-Oxoglutarate <=> N-Acetyl-L-glutamate 5-semialdehyde + L-Glutamate (R02283, EC 2.6.1.11). Catalysed by acetylornithine/N-succinyldiaminopimelate aminotransferase: LG3211_0917.
5) N-Acetylornithine + Carbamoyl phosphate <=> N-Acetyl-L-citrulline. Carbamoyl phosphate + N-Acetylornithine <=> Orthophosphate + N-Acetyl-L-citrulline (R07245, EC 2.1.3.9). Catalysed by N-acetylornithine carbamoyltransferase: argF (LG3211_1887).
6) N-Acetyl-L-citrulline <=> L-Citrulline. N-Acetyl-L-citrulline + H2O <=> Acetate + L-Citrulline (R09107, EC 3.5.1.16). Catalysed by acetylornithine deacetylase: argE (LG3211_1889).
